One subsystem of AGORA2 Salmonella enterica subsp enterica serovar Enteritidis str 543463 22 17, a genome-scale metabolic model of Salmonella enterica subsp enterica serovar Enteritidis str 543463 22 17, version 2.01: 13 reactions and 14 genes.

1. 4-amino-5-hydroxymethyl-2-methylpyrimidine synthetase
   5-amino-1-(5-phospho-D-ribosyl)imidazole + H2O => 4-Amino-5-hydroxymethyl-2-methylpyrimidine + glycolaldehyde + 0.5 O2 + phosphate  (cytosol)
   Genes: SEEE2217_RS33915

2. hydroxymethylpyrimidine kinase (ATP), EC 2.7.1.49
   4-Amino-5-hydroxymethyl-2-methylpyrimidine + ATP => 4-Amino-2-methyl-5-phosphomethylpyrimidine + ADP + H+  (cytosol)
   Genes: SEEE2217_RS30345

3. phosphomethylpyrimidine kinase, EC 2.7.4.7
   4-Amino-2-methyl-5-phosphomethylpyrimidine + ATP => 2-Methyl-4-amino-5-hydroxymethylpyrimidine diphosphate + ADP  (cytosol)
   Genes: 984215.3.1223_18.peg

4. thiamine-phosphate diphosphorylase, EC 2.5.1.3
   2-Methyl-4-amino-5-hydroxymethylpyrimidine diphosphate + 4-Methyl-5-(2-phosphoethyl)-thiazole + H+ => Diphosphate + Thiamin monophosphate  (cytosol)
   Genes: SEEE2217_RS33910

5. thiamine-phosphate kinase, EC 2.7.4.16
   ATP + Thiamin monophosphate => ADP + Thiamine diphosphate  (cytosol)
   Genes: SEEE2217_RS26780

6. Thiamine-phosphate diphosphorylase
   2-Methyl-4-amino-5-hydroxymethylpyrimidine diphosphate + 4-Methyl-5-[2-(phosphonooxy)ethyl]-1,3-thiazole-2-carboxylate + 2 H+ <=> CO2 + Diphosphate + Thiamin monophosphate  (cytosol)
   Genes: 984215.3.1995_5.peg

7. 4-amino-2-methyl-5-phosphomethylpyrimidine synthetase
   5-amino-1-(5-phospho-D-ribosyl)imidazole + H2O + NAD+ => 4-Amino-2-methyl-5-phosphomethylpyrimidine + 2 Formate + 3 H+ + NADH  (cytosol)

8. 4-amino-2-methyl-5-phosphomethylpyrimidine synthetase
   5-amino-1-(5-phospho-D-ribosyl)imidazole + S-Adenosyl-L-methionine => 4-Amino-2-methyl-5-phosphomethylpyrimidine + carbon monoxide + 5-Deoxyadenosine + Formate + 2 H+ + L-methionine  (cytosol)
   Genes: 984215.3.1996_16.peg

9. hydroxyethylthiazole kinase, EC 2.7.1.50
   4-Methyl-5-(2-hydroxyethyl)-thiazole + ATP => 4-Methyl-5-(2-phosphoethyl)-thiazole + ADP + H+  (cytosol)
   Genes: SEEE2217_RS30340

10. tRNA uracil 4-sulfurtransferase
   Adenylyl-[ThiS protein] + S-sulfanylcysteine-[IscS protein] + NADPH <=> AMP + HS-[IscS protein] + NADP+ + Thiocarboxy-[ThiS protein]  (cytosol)
   Genes: 984215.3.441_21.peg

11. Thiazole synthase
   1-deoxy-D-xylulose 5-phosphate + Iminoglycine + Thiocarboxy-[ThiS protein] <=> 2-[(2R,5Z)-2-Carboxy-4-methylthiazol-5(2H)-ylidene]ethyl phosphate + 2 H2O + H+ + [ThiS protein]  (cytosol)
   Genes: 984215.3.1992.peg

12. thiazole phosphate synthesis
   ATP + L-cysteine + 1-deoxy-D-xylulose 5-phosphate + L-tyrosine => 4-Hydroxy-benzyl alcohol + 4-Methyl-5-(2-phosphoethyl)-thiazole + L-alanine + AMP + CO2 + H2O + H+ + Diphosphate  (cytosol)
   Genes: unknown gene and SEEE2217_RS33900 and unknown genes and SEEE2217_RS33905 and SEEE2217_RS33895

13. thiamine kinase, EC 2.7.1.89
   ATP + Thiamin => ADP + H+ + Thiamin monophosphate  (cytosol)
   Genes: SEEE2217_RS38310

Subsystem: Thiamine metabolism